One subsystem of SRR9274896.asm1 (Gibbons-Lab/2021_microbiome_course_data), a genome-scale metabolic model of an organism or community that the file does not name: 8 reactions and 8 genes.
The model file names no subsystems; reactions are grouped by the subsystem or pathway that their identifiers have in BiGG, VMH, KEGG or MetaCyc, so a group may be only a fragment of its pathway.

reaction | equation | compartment | EC | gene rule | PMID
2 Methylprop 2 enoyl CoA  2 Methylbut 2 enoyl CoA | Trans-2-Methylbut-2-enoyl-CoA + H2O → (S)-3-Hydroxy-2-methylbutyryl-CoA | cytosol | 4.2.1.17 | k141_729_3 | -
3 hydroxyacyl CoA dehydrogenase  2 Methylacetoacetyl CoA | (S)-3-Hydroxy-2-methylbutyryl-CoA + NAD+ ⇌ 2-Methyl-3-acetoacetyl-CoA + H+ + NADH | cytosol | 1.1.1.178, 1.1.1.35 | k141_706_2 | -
2-Methylacetyl-CoA thiolase | 2-Methyl-3-acetoacetyl-CoA + CoA → Acetyl-CoA + Propanoyl-CoA | cytosol | 2.3.1.16, 2.3.1.9 | - | -
Methylcrotonoyl-CoA carboxylase | 3-Methylbut-2-enoyl-CoA + ATP + Bicarbonate → 3-Methylglutaconyl-CoA + ADP + H+ + Phosphate | cytosol | 6.4.1.4 | k141_891_9 or (k141_891_7 and k141_891_9) | -
Methylglutaconyl-CoA hydratase | 3-Methylglutaconyl-CoA + H2O ⇌ Hydroxymethylglutaryl CoA | cytosol | 4.2.1.18 | - | -
2-oxoisovalerate dehydrogenase (acylating; 4-methyl-2-oxopentaoate) | 4-Methyl-2-oxopentanoate + CoA + NAD+ ⇌ CO2 + Isovaleryl-CoA + NADH | cytosol | 1.2.1.25 | (k141_1324_3 and k141_163_2) or (k141_1324_3 and k141_380_3) or (k141_163_2 and k141_380_3) or (k141_163_2 and k141_678_11) or (k141_1324_3 and k141_163_2 and k141_678_11) | -
2-oxoisovalerate dehydrogenase (acylating; 3-methyl-2-oxobutanoate) | 3-Methyl-2-oxobutanoate + CoA + NAD+ → CO2 + Isobutyryl-CoA + NADH | cytosol | 1.2.1.25 | (k141_1324_3 and k141_163_2) or (k141_1324_3 and k141_380_3) or (k141_163_2 and k141_380_3) or (k141_163_2 and k141_678_11) or (k141_1324_3 and k141_163_2 and k141_678_11) | -
2-oxoisovalerate dehydrogenase (acylating; 3-methyl-2-oxopentanoate) | (S)-3-Methyl-2-oxopentanoate + CoA + NAD+ → 2-Methylbutanoyl-CoA + CO2 + NADH | cytosol | 1.2.1.25 | (k141_1324_3 and k141_163_2) or (k141_1324_3 and k141_380_3) or (k141_163_2 and k141_380_3) or (k141_163_2 and k141_678_11) or (k141_1324_3 and k141_163_2 and k141_678_11) | -

Genes: k141_729_3, k141_706_2, k141_891_9, k141_891_7, k141_1324_3, k141_163_2, k141_380_3, k141_678_11

Subsystem: Valine, leucine and isoleucine degradation